Lipids in an organism or community that the file does not name
Subsystem of EcuniculiEC3 (maureencarey/paradigm), a genome-scale metabolic model of an organism or community that the file does not name. It holds 12 reactions and 3 genes.
The model file names no subsystems; reactions are grouped by the subsystem or pathway that their identifiers have in BiGG, VMH, KEGG or MetaCyc, so a group may be only a fragment of its pathway.

1. Fatty acid  CoA ligase  Iso C140
   ATP + CoA + Fatty acid (Iso-C14:0) → AMP + Iso C140 CoA + Diphosphate  (cytoplasm)
   Genes: AEWR_100830-t26_1-p1
   MetaNetX MNXR99146

2. Fatty acid  CoA ligase  anteiso C150
   ATP + CoA + Fatty acid (Anteiso-C15:0) → AMP + Anteiso C150 CoA + Diphosphate  (cytoplasm)
   Genes: AEWR_100830-t26_1-p1
   MetaNetX MNXR99152

3. Fatty acid  CoA ligase  Iso C160
   ATP + CoA + Fatty acid (iso-C16:0) → AMP + Iso C160 CoA + Diphosphate  (cytoplasm)
   Genes: AEWR_100830-t26_1-p1
   MetaNetX MNXR99154

4. Fatty acid  CoA ligase  Iso C170
   ATP + CoA + Fatty acid (Iso-C17:0) → AMP + Iso C170 CoA + Diphosphate  (cytoplasm)
   Genes: AEWR_100830-t26_1-p1
   MetaNetX MNXR99160

5. Fatty acid  CoA ligase  anteiso C170
   ATP + CoA + Fatty acid (Anteiso-C17:0) → AMP + Anteiso C170 CoA + Diphosphate  (cytoplasm)
   Genes: AEWR_100830-t26_1-p1
   MetaNetX MNXR99161

6. Acetyl CoA C acyltransferase  decanoyl CoA, EC 2.3.1.16
   Acetyl-CoA + Decanoyl CoA → 3-Oxododecanoyl-CoA + CoA  (cytoplasm)
   Genes: AEWR_060880-t26_1-p1
   Rhea 31185, 31184; KEGG R04742; MetaNetX MNXR95200

7. Fatty acid  CoA ligase  anteiso C171
   ATP + CoA + Fatty acid (Anteiso-C17:1) → AMP + Anteiso C171 CoA + Diphosphate  (cytoplasm)
   Genes: AEWR_100830-t26_1-p1
   MetaNetX MNXR99163

8. Acetyl CoA C acyltransferase  dodecanoyl CoA
   Acetyl-CoA + Dodecanoyl CoA n C120CoA → 3-Oxotetradecanoyl-CoA + CoA  (cytoplasm)
   Genes: AEWR_060880-t26_1-p1
   MetaNetX MNXR95202

9. Fatty acid  CoA ligase  Iso C161
   ATP + CoA + Fatty acid (Iso-C16:1) → AMP + Iso C161 CoA + Diphosphate  (cytoplasm)
   Genes: AEWR_100830-t26_1-p1
   MetaNetX MNXR99157

10. Fatty acid  CoA ligase  Iso C150
   ATP + CoA + Fatty acid (Iso-C15:0) → AMP + Iso C150 CoA + Diphosphate  (cytoplasm)
   Genes: AEWR_100830-t26_1-p1
   MetaNetX MNXR99151

11. Fatty acid  CoA ligase  Iso C171
   ATP + CoA + Fatty acid (Iso-C17:1) → AMP + Iso C171 CoA + Diphosphate  (cytoplasm)
   Genes: AEWR_100830-t26_1-p1
   MetaNetX MNXR99162

12. Di trans poly cis Decaprenyl diphosphateisopentenyl diphosphate undecaprenylcistransferase
   7 Isopentenyl diphosphate + Trans trans cis Geranylgeranyl pyrophosphate → Di trans poly cis Undecaprenyl diphosphate + 7 Diphosphate  (cytoplasm)
   Genes: AEWR_091910-t26_1-p1
   MetaNetX MNXR100875